L-isoleucine degradation II in Phenylobacterium zucineum
Subsystem of Phenylobacterium-zucineum (paromita98/RECONSTRUCTION-OF-GENOME-SCALE-METABOLIC-MODEL), a genome-scale metabolic model of Phenylobacterium zucineum. It holds 21 reactions and 2 genes.

1. Ethanol:NAD+ oxidoreductase, EC 1.1.1.1
   NAD + Ethanol ⇌ H+ + NADH + Acetaldehyde  (cytosol)

2. Glycerol:NAD+ oxidoreductase, EC 1.1.1.1
   NAD + Glycerol ⇌ H+ + NADH + D-Glyceraldehyde  (cytosol)

3. L-Leucine:2-oxoglutarate aminotransferase, EC 2.6.1.42
   2-Oxoglutarate + L-Leucine ⇌ L-Glutamate + 4MOP  (cytosol)
   Genes: NC_011144_1_2259604_2258531 or NC_011144_1_2675833_2674814

4. L-Valine:2-oxoglutarate aminotransferase, EC 2.6.1.42
   2-Oxoglutarate + L-Valine ⇌ L-Glutamate + 3-Methyl-2-oxobutanoate  (cytosol)
   Genes: NC_011144_1_2259604_2258531 or NC_011144_1_2675833_2674814

5. L-Isoleucine:2-oxoglutarate aminotransferase, EC 2.6.1.42
   2-Oxoglutarate + L-Isoleucine ⇌ L-Glutamate + 3MOP  (cytosol)
   Genes: NC_011144_1_2259604_2258531 or NC_011144_1_2675833_2674814

6. (3S)-3-Methyl-2-oxopentanoate carboxy-lyase, EC 4.1.1.72
   H+ + 3MOP → CO2 + 2-Methylbutanal  (cytosol)

7. Retinol:NAD+ oxidoreductase, EC 1.1.1.1
   NAD + Retinol ⇌ H+ + NADH + Retinal  (cytosol)

8. Propane-1,3-diol:NAD+ 1-oxidoreductase, EC 1.1.1.1
   H+ + NADH + Propanal ⇌ NAD + Optal  (cytosol)

9. Phenylethylalcohol:NAD+ oxidoreductase, EC 1.1.1.1
   NAD + 2-phenylethanol ⇌ H+ + NADH + alpha-Tolualdehyde  (cytosol)

10. 4-Hydroxyphenylethanol:NAD+ oxidoreductase, EC 1.1.1.1
   NAD + Tyrosol ⇌ H+ + NADH + 4-Hydroxyphenylacetaldehyde  (cytosol)

11. rxn03282, EC 1.1.1.1
   NAD + 5beta-Cholestane-3alpha,7alpha,26-triol ⇌ H+ + NADH + 3alpha,7alpha-Dihydroxy-5beta-cholestan-26-al  (cytosol)

12. 3,4-Dihydroxyphenylethyleneglycol:NAD+ oxidoreductase, EC 1.1.1.1
   NAD + 3,4-Dihydroxyphenylethyleneglycol ⇌ H+ + NADH + 3,4-Dihydroxymandelaldehyde  (cytosol)

13. 3-Methylbutanol:NAD(P) oxidoreductase, EC 1.1.1.1
   NAD + Isoamyl alcohol ⇌ H+ + NADH + 3-Methylbutanal  (cytosol)

14. 1-hydroxymethylnaphthalene:NAD+ oxidoreductase, EC 1.1.1.1
   NAD + 1-Naphthalenemethanol ⇌ H+ + NADH + 1-Naphthaldehyde  (cytosol)

15. (2-naphthyl)methanol:NAD+ oxidoreductase, EC 1.1.1.1
   NAD + (2-Naphthyl)methanol ⇌ H+ + NADH + 2-Naphthaldehyde  (cytosol)

16. Trichloroethanol:NAD+ oxidoreductase, EC 1.1.1.1
   H+ + NADH + Chloral hydrate → H2O + NAD + Trichloroethanol  (cytosol)

17. alcophosphamide:NAD+ oxidoreductase, EC 1.1.1.1
   H+ + NADH + Aldophosphamide ⇌ NAD + Alcophosphamide  (cytosol)

18. 2-phenyl-1,3-propanediol monocarbamate:NAD+ oxidoreductase, EC 1.1.1.1
   NAD + 2-Phenyl-1,3-propanediol monocarbamate ⇌ H+ + NADH + 3-Carbamoyl-2-phenylpropionaldehyde  (cytosol)

19. 4-hydroxy-5-phenyltetrahydro-1,3-oxazin-2-one:NAD+ oxidoreductase, EC 1.1.1.1
   NAD + 4-Hydroxy-5-phenyltetrahydro-1,3-oxazin-2-one ⇌ H+ + NADH + 5-Phenyl-1,3-oxazinane-2,4-dione  (cytosol)

20. trans-3-Chloro-2-propene-1-ol:NAD+ oxidoreductase, EC 1.1.1.1
   NAD + trans-3-Chloro-2-propene-1-ol ⇌ H+ + NADH + 3-Chloroallyl aldehyde  (cytosol)

21. cis-3-Chloro-2-propene-1-ol:NAD+ oxidoreductase, EC 1.1.1.1
   NAD + cis-3-Chloro-2-propene-1-ol ⇌ H+ + NADH + cis-3-Chloroallyl aldehyde  (cytosol)